Biotin metabolism in Chlamydomonas reinhardtii
Subsystem of Chlamydomonas_reinhardtii_CC4414_GSMM (pramotec/GSMN_chlamy), a genome-scale metabolic model of Chlamydomonas reinhardtii. It holds 18 reactions and 20 genes.

1. biotin:CoA ligase (AMP-forming)
   ATP + Biotin + H+ => Biotinyl-5'-AMP + Diphosphate  (chloroplast)
   Genes: g10223.t1 or g2654.t1
   Note: Included by getModelFromHomology

2. biotin:CoA ligase (AMP-forming)
   Apo-[carboxylase] + Biotinyl-5'-AMP => AMP + Holo-[carboxylase] + H+  (chloroplast)
   Genes: g10223.t1 or g2654.t1
   Note: Included by getModelFromHomology

3. Malonyl-CoA methyltransferase
   S-Adenosyl-L-methionine + Malonyl-CoA => S-Adenosyl-L-homocysteine + H+ + malonyl-CoA methyl ester  (mitochondria)
   Note: additional rxns from iCre1355 model

4. 3-Oxo-glutaryl-[ACP] methyl ester synthase
   Malonyl-[acyl-carrier protein] + malonyl-CoA methyl ester => CO2 + CoA + H+ + 3-Oxo-glutaryl-[acyl-carrier protein] methyl ester  (mitochondria)
   Genes: g2731.t1 or g7353.t1 or g11259.t1 or g17265.t1 or g4357.t1 or g9540.t1
   Note: Included by getModelFromHomology

5. 3-Oxo-glutaryl-[ACP] methyl ester reductase
   H+ + NADPH + 3-Oxo-glutaryl-[acyl-carrier protein] methyl ester => 3-Hydroxyglutaryl-[acyl-carrier protein] methyl ester + NADP+  (mitochondria)
   Genes: g431.t1 or g17123.t1 or g5865.t1
   Note: Included by getModelFromHomology

6. 3-Oxo-glutaryl-[ACP] methyl ester dehydratase, EC 4.2.1.59
   3-Hydroxyglutaryl-[acyl-carrier protein] methyl ester => Enoylglutaryl-[acyl-carrier protein] methyl ester + H2O  (mitochondria)
   Genes: g7944.t1
   Note: Included by getModelFromHomology

7. Enoylglutaryl-[ACP] methyl ester reductase, EC 1.3.1.10
   Enoylglutaryl-[acyl-carrier protein] methyl ester + H+ + NADPH => Glutaryl-[acyl-carrier protein] methyl ester + NADP+  (mitochondria)
   Genes: g1189.t1 or g14159.t1
   Note: Included by getModelFromHomology

8. 3-Oxo-pimeloyl-[ACP] methyl ester synthase
   Glutaryl-[acyl-carrier protein] methyl ester + Malonyl-[acyl-carrier protein] => acyl carrier protein + CO2 + 3-Oxo-pimeloyl-[acyl-carrier protein] methyl ester  (mitochondria)
   Genes: g2731.t1 or g7353.t1 or g11259.t1 or g17265.t1 or g4357.t1 or g9540.t1
   Note: Included by getModelFromHomology

9. 3-Oxo-pimeloyl-[ACP] methyl ester reductase
   H+ + NADPH + 3-Oxo-pimeloyl-[acyl-carrier protein] methyl ester => 3-Hydroxypimeloyl-[acyl-carrier protein] methyl ester + NADP+  (mitochondria)
   Genes: g431.t1 or g17123.t1 or g5865.t1
   Note: Included by getModelFromHomology

10. 3-Oxo-pimeloyl-[ACP] methyl ester dehydratase, EC 4.2.1.59
   3-Hydroxypimeloyl-[acyl-carrier protein] methyl ester => Enoylpimeloyl-[acyl-carrier protein] methyl ester + H2O  (mitochondria)
   Genes: g7944.t1
   Note: Included by getModelFromHomology

11. Enoylpimeloyl-[ACP] methyl ester reductase, EC 1.3.1.10
   Enoylpimeloyl-[acyl-carrier protein] methyl ester + H+ + NADPH => NADP+ + Pimeloyl-[acyl-carrier protein] methyl ester  (mitochondria)
   Genes: g1189.t1 or g14159.t1
   Note: Included by getModelFromHomology

12. Pimeloyl-[ACP] methyl ester esterase, EC 3.1.1.85
   H2O + Pimeloyl-[acyl-carrier protein] methyl ester => Methanol + Pimeloyl-[acyl-carrier protein]  (mitochondria)
   Note: additional rxns from iCre1355 model

13. 8-amino-7-oxononanoate synthase, EC 2.3.1.47
   L-Alanine + Pimeloyl-[acyl-carrier protein] => 8-Amino-7-oxononanoate + acyl carrier protein + CO2  (mitochondria)
   Genes: g13316.t1 or g15710.t1
   Note: Included by getModelFromHomology

14. adenosylmethionine-8-amino-7-oxononanoate transaminase, EC 2.6.1.62
   8-Amino-7-oxononanoate + S-Adenosyl-L-methionine + H+ <=> S-Adenosyl-4-methylthio-2-oxobutanoate + 7,8-Diaminononanoate  (mitochondria)
   Genes: g11145.t1 or g17524.t1
   Note: Included by getModelFromHomology

15. dethiobiotin synthase, EC 6.3.3.3
   ATP + CO2 + 7,8-Diaminononanoate => ADP + Dethiobiotin + 3 H+ + Phosphate  (mitochondria)
   Note: additional rxns from iCre1355 model

16. Biotin synthase
   S-Adenosyl-L-methionine + Dethiobiotin + Sulfur => Biotin + 5'-Deoxyadenosine + H+ + L-Methionine  (mitochondria)
   Genes: g11367.t1 or g15365.t1
   Note: Included by getModelFromHomology

17. biotin:CoA ligase (AMP-forming)
   ATP + Biotin + H+ => Biotinyl-5'-AMP + Diphosphate  (mitochondria)
   Genes: g10223.t1 or g2654.t1
   Note: Included by getModelFromHomology

18. biotin:CoA ligase (AMP-forming)
   Apo-[carboxylase] + Biotinyl-5'-AMP => AMP + Holo-[carboxylase] + H+  (mitochondria)
   Genes: g10223.t1 or g2654.t1
   Note: Included by getModelFromHomology

Genes: g11145.t1, g17524.t1, g13316.t1, g15710.t1, g10223.t1, g2654.t1, g11367.t1, g15365.t1, g1189.t1, g14159.t1, g7944.t1, g431.t1, g17123.t1, g5865.t1, g2731.t1, g7353.t1, g11259.t1, g17265.t1, g4357.t1, g9540.t1